A KEGG organism pathway
Organism: Pseudomonas sp. TCU-HL1 (Prokaryotes > Bacteria > other Gammaproteobacteria > Pseudomonas)
Derived from the reference map by orthology, which does not show that the pathway is active here.

## Genes
THL1_3967: flagellar hook-basal body protein FliE [K02408]
THL1_3966: flagellar basal body M-ring protein [K02409]
THL1_3965: flagellar motor switch protein FliG [K02410]
THL1_3964: flagellar assembly protein FliH [K02411]
THL1_3963: ATP synthase [K02412; EC 7.4.2.8]
THL1_3962: flagellar protein FliJ [K02413]
THL1_3958: flagellar hook-length control protein FliK [K02414]
THL1_5504: flagellar basal body protein FliL [K02415]
THL1_3957: flagellar basal body protein FliL [K02415]
THL1_3956: flagellar motor switch protein FliM [K02416]
THL1_3955: flagellar motor switch protein FliN [K02417]
THL1_3954: flagellar biosynthesis protein FliQ [K02418]
THL1_3953: flagellar biosynthesis protein FliP [K02419]
THL1_3952: flagellar biosynthesis protein FliQ [K02420]
THL1_3951: flagellar biosynthesis protein FliR [K02421]
THL1_3949: flagellar biosynthesis protein FlhA [K02400]
THL1_3950: flagellar biosynthesis protein FlhB [K02401]
THL1_4013: flagellar basal body P-ring biosynthesisprotein FlgA [K02386]
THL1_3988: flagellar biosynthesis protein FlgB [K02387]
THL1_3987: flagellar basal body rod protein FlgC [K02388]
THL1_3986: flagellar basal body rod modification protein FlgD [K02389]
THL1_3985: flagellar hook protein FlgE [K02390]
THL1_3983: flagellar basal body rod protein FlgF [K02391]
THL1_3982: flagellar basal body rod protein FlgG [K02392]
THL1_3981: flagellar basal body L-ring protein [K02393]
THL1_3980: flagellar P-ring protein [K02394]
THL1_3979: flagellar rod assembly protein FlgJ [K02395]
THL1_3978: flagellar hook protein FlgK [K02396]
THL1_3977: flagellar hook protein FlgL [K02397]
THL1_4363: membrane protein [K21218]
THL1_3976: branched-chain alpha-keto acid dehydrogenase subunit E2 [K02406]
THL1_3974: flagellar hook-associated protein FliD [K02407]
THL1_3972: flagellar biosynthesis protein FliS [K02422]
THL1_3973: flagellar protein FliS [K02422]
THL1_3971: hypothetical protein [K02423]
THL1_5220: flagellar motor protein MotA [K02556]
THL1_3941: flagellar motor protein [K02556]
THL1_5219: flagellar motor protein MotB [K02557]
THL1_3940: flagellar motor protein MotB [K02557]
THL1_4014: flagellar biosynthesis protein FlgM [K02398]
THL1_4015: flagellar biosynthesis protein FlgN [K02399]
THL1_269: hypothetical protein [K02424]
THL1_160: cystine transporter subunit [K02424]
THL1_503: DNA-directed RNA polymerase sigma-70 factor [K03086]
THL1_3970: ATPase AAA [K10941]
THL1_1962: transcriptional regulator [K10941]
THL1_1073: RNA polymerase factor sigma-54 [K03092]
THL1_3968: Fis family transcriptional regulator [K10943]
THL1_3946: flagellar biosynthesis sigma factor [K02405]

The pathway described above: Flagellar assembly - Pseudomonas sp. TCU-HL1
KEGG pathway pset02040
Class: Cellular Processes > Cell motility
